GFM_MEintmetabat3864_SEED_model (celawson87/reverseEcology): Glycerophospholipid metabolism
Organism: an organism or community that the file does not name
4 reactions and 2 genes.
The model file names no subsystems; reactions are grouped by the subsystem or pathway that their identifiers have in BiGG, VMH, KEGG or MetaCyc, so a group may be only a fragment of its pathway.

1. sn-Glycero-3-phosphoethanolamine glycerophosphohydrolase, EC 3.1.4.2
   H2O + Glycerophosphoethanolamine → Aminoethanol + Glycerol-3-phosphate  (cytosol_0)
   Genes: kb|g.236119.CDS.714

2. sn-Glycerol-3-phosphate:NADP+ 2-oxidoreductase, EC 1.1.1.261
   NADP + Glycerol-3-phosphate ⇌ H+ + Glycerone-phosphate + NADPH  (cytosol_0)
   Genes: kb|g.236119.CDS.179

3. sn-Glycerol-3-phosphate:NAD+ 2-oxidoreductase, EC 1.1.1.8
   Glycerol-3-phosphate + NAD ⇌ H+ + NADH + Glycerone-phosphate  (cytosol_0)
   Genes: kb|g.236119.CDS.179

4. sn-Glycero-3-phosphocholine glycerophosphohydrolase, EC 3.1.4.2
   Glycerophosphocholine + H2O → Glycerol-3-phosphate + Choline  (cytosol_0)
   Genes: kb|g.236119.CDS.714

Genes: kb|g.236119.CDS.714, kb|g.236119.CDS.179